One subsystem of Lactobacillus plantarum strain HFC8 (Tjmoutinho/Lactobacillus), a genome-scale metabolic model of Lactiplantibacillus plantarum: 12 reactions and 16 genes.
The model file names no subsystems; reactions are grouped by the subsystem or pathway that their identifiers have in BiGG, VMH, KEGG or MetaCyc, so a group may be only a fragment of its pathway.

1. ATP:D-ribose 5-phosphotransferase, EC 2.7.1.15
   ATP + D-Ribose ⇌ ADP + H+ + ribose-5-phosphate  (cytosol)
   Genes: 1590_._154_._peg_._1811 or 1590_._154_._peg_._724

2. ATP:D-ribose-5-phosphate diphosphotransferase, EC 2.7.6.1
   ATP + ribose-5-phosphate ⇌ AMP + H+ + PRPP  (cytosol)
   Genes: 1590_._154_._peg_._2264 or 1590_._154_._peg_._651

3. Sedoheptulose-7-phosphate:D-glyceraldehyde-3-phosphate glycolaldehyde transferase, EC 2.2.1.1
   Glyceraldehyde3-phosphate + Sedoheptulose7-phosphate ⇌ ribose-5-phosphate + D-Xylulose5-phosphate  (cytosol)
   Genes: 1590_._154_._peg_._2742

4. D-Ribose 1,5-phosphomutase, EC 5.4.2.2, 5.4.2.7
   Ribose 1-phosphate ⇌ ribose-5-phosphate  (cytosol)
   Genes: 1590_._154_._peg_._1864 or 1590_._154_._peg_._1895

5. D-Ribulose-5-phosphate 3-epimerase, EC 5.1.3.1
   D-Ribulose5-phosphate ⇌ D-Xylulose5-phosphate  (cytosol)
   Genes: 1590_._154_._peg_._162 or 1590_._154_._peg_._3135

6. D-Xylulose 5-phosphate D-glyceraldehyde-3-phosphate-lyase (adding phosphate; acetyl-phosphate-forming), EC 4.1.2.22, 4.1.2.9
   Phosphate + D-Xylulose5-phosphate → H2O + Glyceraldehyde3-phosphate + Acetylphosphate  (cytosol)
   Genes: 1590_._154_._peg_._1090

7. ATP:2-dehydro-3-deoxy-D-gluconate 6-phosphotransferase, EC 2.7.1.178, 2.7.1.45
   ATP + 2-keto-3-deoxygluconate ⇌ ADP + H+ + 2-Keto-3-deoxy-6-phosphogluconate  (cytosol)
   Genes: 1590_._154_._peg_._1936

8. Deoxyribokinase, EC 2.7.1.15
   ADP + H+ + deoxyribose-5-phosphate ⇌ ATP + Thyminose  (cytosol)
   Genes: 1590_._154_._peg_._1811 or 1590_._154_._peg_._724

9. ATP:D-Gluconate 6-phosphotransferase, EC 2.7.1.12
   ATP + GLCN ⇌ ADP + H+ + 6-Phospho-D-gluconate  (cytosol)
   Genes: 1590_._154_._peg_._2856 or 1590_._154_._peg_._2856

10. 6-Phospho-D-gluconate:NADP+ 2-oxidoreductase (decarboxylating), EC 1.1.1.351, 1.1.1.44
   NADP + 6-Phospho-D-gluconate → NADPH + CO2 + D-Ribulose5-phosphate  (cytosol)
   Genes: 1590_._154_._peg_._2857 or 1590_._154_._peg_._89

11. beta-D-Glucose-6-phosphate:NADP+ 1-oxoreductase, EC 1.1.1.49
   NADP + beta-D-Glucose 6-phosphate ⇌ NADPH + H+ + 6-phospho-D-glucono-1-5-lactone  (cytosol)
   Genes: 1590_._154_._peg_._1108

12. 6-Phospho-D-glucono-1,5-lactone lactonohydrolase, EC 3.1.1.31
   H2O + 6-phospho-D-glucono-1-5-lactone → H+ + 6-Phospho-D-gluconate  (cytosol)
   Genes: 1590_._154_._peg_._693

Genes: 1590_._154_._peg_._1811, 1590_._154_._peg_._724, 1590_._154_._peg_._1936, 1590_._154_._peg_._162, 1590_._154_._peg_._3135, 1590_._154_._peg_._693, 1590_._154_._peg_._2264, 1590_._154_._peg_._651, 1590_._154_._peg_._2857, 1590_._154_._peg_._89, 1590_._154_._peg_._1090, 1590_._154_._peg_._2742, 1590_._154_._peg_._2856, 1590_._154_._peg_._1108, 1590_._154_._peg_._1864, 1590_._154_._peg_._1895

Subsystem: Pentose phosphate pathway